One subsystem of AGORA2 Streptococcus parauberis NCFD 2020, a genome-scale metabolic model of Streptococcus parauberis NCFD 2020, version 2.01: 19 reactions and 23 genes.

1. 5-dehydro-D-gluconate reductase, EC 1.1.1.69
   5-Dehydro-D-gluconate + proton + Nicotinamide adenine dinucleotide phosphate - reduced <-> D-gluconate + Nicotinamide adenine dinucleotide phosphate  (cytosol)
   Genes: SPB_RS06620

2. gluconokinase, EC 2.7.1.12
   ATP + D-gluconate -> 6-Phospho-D-gluconate + ADP + proton  (cytosol)
   Genes: (SPB_RS09280 or SPB_RS09280) or (SPB_RS09280 or SPB_RS09280)

3. Phosphogluconate Dehydrogenase, EC 1.1.1.351, 1.1.1.44
   6-Phospho-D-gluconate + Nicotinamide adenine dinucleotide phosphate -> Carbon dioxide + Nicotinamide adenine dinucleotide phosphate - reduced + D-ribulose 5-phosphate(2-)  (cytosol)
   Genes: 873447.3.1865_18.peg

4. Ribulose 5-Phosphate 3-Epimerase, EC 5.1.3.1
   D-ribulose 5-phosphate(2-) <-> D-xylulose 5-phosphate(2-)  (cytosol)
   Genes: (rpe or rpe) or (SPB_RS04040 or SPB_RS04040)

5. Transketolase, EC 2.2.1.1
   alpha-D-Ribose 5-phosphate + D-xylulose 5-phosphate(2-) <-> Glyceraldehyde 3-phosphate + Sedoheptulose 7-phosphate  (cytosol)
   Genes: 873447.3.1150_42.peg or 873447.3.2056_44.peg or 873447.3.2057_43.peg

6. 2-Deoxy-D-ribose-5-phosphate acetaldehyde-lyase, EC 4.1.2.4
   2-deoxy-D-ribose 5-phosphate(2-) <-> Acetaldehyde + Glyceraldehyde 3-phosphate  (cytosol)
   Genes: deoC

7. 2-dehydro-3-deoxy-D-gluconate-6-phosphate, EC 4.1.2.14
   2-Dehydro-3-deoxy-D-gluconate 6-phosphate <-> Glyceraldehyde 3-phosphate + Pyruvate  (cytosol)
   Genes: 873447.3.1334_1.peg

8. Transaldolase, EC 2.2.1.2
   Glyceraldehyde 3-phosphate + Sedoheptulose 7-phosphate <-> D-Erythrose 4-phosphate + D-Fructose 6-phosphate  (cytosol)
   Genes: 873447.3.1151_41.peg or 873447.3.1790_41.peg

9. Sedoheptulose 1,7-bisphosphate D-glyceraldehyde-3-phosphate-lyase, EC 4.1.2.13
   Sedoheptulose 1,7-bisphosphate <-> Dihydroxyacetone phosphate + D-Erythrose 4-phosphate  (cytosol)
   Genes: SPB_RS07855

10. Transketolase, EC 2.2.1.1
   D-Erythrose 4-phosphate + D-xylulose 5-phosphate(2-) <-> D-Fructose 6-phosphate + Glyceraldehyde 3-phosphate  (cytosol)
   Genes: 873447.3.1150_42.peg or 873447.3.2056_44.peg or 873447.3.2057_43.peg

11. ATPSedoheptulose 7-phosphate 1-phosphotransferase, EC 2.7.1.11
   ATP + Sedoheptulose 7-phosphate -> ADP + proton + Sedoheptulose 1,7-bisphosphate  (cytosol)
   Genes: (pfkA or pfkA) or SPB_RS08995

12. Ribose-5-Phosphate Isomerase, EC 5.3.1.6
   alpha-D-Ribose 5-phosphate <-> D-ribulose 5-phosphate(2-)  (cytosol)
   Genes: 873447.3.756_39.peg

13. Deoxyribokinase, EC 2.7.1.15
   ATP + 2-deoxy-D-ribose -> 2-deoxy-D-ribose 5-phosphate(2-) + ADP + proton  (cytosol)
   Genes: rbsK or rbsK

14. 2-Deoxy-D-Ribose 1-Phosphate 1, 5-Phosphomutase Ec:5.4.2.7
   2-Deoxy-D-ribose 1-phosphate <-> 2-deoxy-D-ribose 5-phosphate(2-)  (cytosol)
   Genes: SPB_RS03720 or SPB_RS03720

15. ATP:Sedoheptulose 1-Phosphotransferase, EC 2.7.1.3
   Sedoheptulose + ATP <-> Sedoheptulose 1-phosphate + ADP + proton  (cytosol)
   Genes: coaA

16. 6-Phosphogluconolactonase, EC 3.1.1.31
   6-phospho-D-glucono-1,5-lactone + Water -> 6-Phospho-D-gluconate + proton  (cytosol)
   Genes: 873447.3.816_32.peg

17. Phosphopentomutase, EC 5.4.2.-, 5.4.2.2, 5.4.2.7
   alpha-D-Ribose 1-phosphate <-> alpha-D-Ribose 5-phosphate  (cytosol)
   Genes: (SPB_RS03720 or SPB_RS03720) or SPB_RS00805

18. Phosphoribosylpyrophosphate Synthetase, EC 2.7.6.1
   ATP + alpha-D-Ribose 5-phosphate <-> AMP + proton + 5-Phospho-alpha-D-ribose 1-diphosphate  (cytosol)
   Genes: SPB_RS09760 or SPB_RS02365 or SPB_RS09760

19. Ribokinase, EC 2.7.1.15
   ATP + D-ribose -> ADP + proton + alpha-D-Ribose 5-phosphate  (cytosol)
   Genes: rbsK or rbsK

Genes: SPB_RS06620, rbsK, deoC, 873447.3.1334_1.peg, SPB_RS07855, 873447.3.1865_18.peg, SPB_RS09280, coaA, pfkA, SPB_RS08995, 873447.3.816_32.peg, SPB_RS03720, SPB_RS00805, SPB_RS09760, SPB_RS02365, rpe, SPB_RS04040, 873447.3.756_39.peg, 873447.3.1151_41.peg, 873447.3.1790_41.peg, 873447.3.1150_42.peg, 873447.3.2056_44.peg, 873447.3.2057_43.peg

Subsystem: Pentose phosphate pathway